Model Exported from COBRA Toolbox (emilpaulitz/PCM): Redox cofactors
Organism: an organism or community that the file does not name
3 reactions and 2 genes.

1. Alternative NAD(P)H-ubiquinone oxidoreductase C1 (AOX4_h), EC 1.10.3.11
   O2, oxygen + 2 Plastoquinol-9 + 84.8785 prot_G01100 -> 2 H2O, water + 2 Plastoquinone-9  (chloroplast)
   Genes: ATN13_4G29310

2. Alternative NAD(P)H-ubiquinone oxidoreductase C1 (NDC1_1_h), EC 1.6.5.9
   NADH + H+, proton + Plastoquinone-9 + 426.129 prot_G01416 -> Plastoquinol-9 + NAD+  (chloroplast)
   Genes: ATN13_5G17440

3. Alternative NAD(P)H-ubiquinone oxidoreductase C1 (NDC1_2_h), EC 1.6.5.9
   NADPH + H+, proton + Plastoquinone-9 + 426.129 prot_G01416 -> NADP+ + Plastoquinol-9  (chloroplast)
   Genes: ATN13_5G17440